FSW8-bin-1 (celawson87/reverseEcology): Reactions with no subsystem (part 2 of 2)
Organism: an organism or community that the file does not name
252 reactions and 113 genes.

- NADH + 2 H+ + Riboflavin ⇌ NAD + Reduced riboflavin in the cytosol. reduced riboflavin NAD oxidoreductase (EC 1.5.1.30, 1.5.1.41), encoded by FSW8-bin-1_CDS_2087.
- NAD + TTP ⇌ NADP + H+ + dTDP in the cytosol. NAD kinase (dTTP) (EC 2.7.1.23), encoded by FSW8-bin-1_CDS_1568.
- 24 UDP-N-acetylglucosamine + Palmitoyllipoteichoic acid (n=24), linked, unsubstituted ⇌ 24 UDP + Palmitoyllipoteichoic acid (n=24), linked, N-acetyl-D-glucosamine in the cytosol. palmitoyl-lipoteichoic acid synthesis (n=24), linked, N-acetylglucosamine substituted (EC 2.7.8.-), encoded by FSW8-bin-1_CDS_1967.
- H2O + gly-pro-L → Glycine + L-Proline in the cytosol. methionyl_aminopeptidase, encoded by FSW8-bin-1_CDS_2374 or FSW8-bin-1_CDS_1904.
- O2 + 2 2-Methylbutyryl-CoA → 2 H2O + 2 Tiglyl-CoA in the cytosol. (S)-2-methylbutanoyl-CoA:oxygen 2,3-oxidoreductase (EC 1.3.99.2), encoded by FSW8-bin-1_CDS_2306 or (FSW8-bin-1_CDS_2626 or FSW8-bin-1_CDS_1836 or FSW8-bin-1_CDS_2653 or FSW8-bin-1_CDS_1852 or FSW8-bin-1_CDS_1910 or FSW8-bin-1_CDS_2035 or FSW8-bin-1_CDS_2736).
- ATP + CoA + fa4 → PPi + AMP + fa4coa in the cytosol. FACOAL150(anteiso) (EC 6.2.1.3), encoded by FSW8-bin-1_CDS_2763 or FSW8-bin-1_CDS_2932 or FSW8-bin-1_CDS_1734.
- 24 UDP-N-acetylglucosamine + Anteisopentadecanoyllipoteichoic acid (n=24), linked, unsubstituted ⇌ 24 UDP + Anteisopentadecanoyllipoteichoic acid (n=24), linked, N-acetyl-D-glucosamine in the cytosol. anteisopentadecanoyl-lipoteichoic acid synthesis (n=24), linked, N-acetylglucosamine substituted (EC 2.7.8.-), encoded by FSW8-bin-1_CDS_1967.
- H2O + H+ + Biuret ⇌ CO2 + NH3 + Urea in the cytosol. Biuret amidohydrolase (EC 3.5.1.84), encoded by FSW8-bin-1_CDS_2850.
- NADH + H+ + 8-methyl-trans-dec-2-enoyl-ACP → NAD + 8-methyl-decanoyl-ACP in the cytosol. 8-methyl-trans-dec-2-enoyl-ACP:NAD+ oxidoreductase (A-specific) (EC 1.3.1.0), encoded by FSW8-bin-1_CDS_1634.
- H+ + Malonyl-acyl-carrierprotein- + 8-methyl-decanoyl-ACP → CO2 + ACP + 10-methyl-3-oxo-dodecanoyl-ACP in the cytosol. 8-methyl-decanoyl-ACP:malonyl-[acyl-carrier-protein] C-acyltransferase (decarboxylating) (EC 2.3.1.0), encoded by FSW8-bin-1_CDS_1594 and FSW8-bin-1_CDS_1943.
- NADPH + H+ + 10-methyl-3-oxo-dodecanoyl-ACP ⇌ NADP + 10-methyl-3-hydroxy-dodecanoyl-ACP in the cytosol. 10-methyl-3-oxo-dodecanoyl-ACP:NADP+ oxidoreductase (EC 1.1.1.0), encoded by FSW8-bin-1_CDS_1507 or FSW8-bin-1_CDS_1986 or FSW8-bin-1_CDS_2917 or FSW8-bin-1_CDS_2472 or FSW8-bin-1_CDS_2808 or FSW8-bin-1_CDS_1727 or FSW8-bin-1_CDS_1592 or FSW8-bin-1_CDS_2163.
- D-Ribose ⇌ D-Ribulose in the cytosol. D ribose aldose ketose isomerase (EC 5.3.1.20), encoded by FSW8-bin-1_CDS_1546.
- ATP + H2CO3 + AIR → ADP + Phosphate + H+ + 5'-Phosphoribosyl-4-carboxy-5-aminoimidazole in the cytosol. NCAIR synthetase and NCAIR mutase, encoded by FSW8-bin-1_CDS_1761 and FSW8-bin-1_CDS_1760.
- O2 + FMNH2 + hexanesulfonate → H2O + FMN + H+ + Sulfite + hexanal in the cytosol. FMN-dependent monooxygenase (hexanesulfonate), encoded by FSW8-bin-1_CDS_2875.
- NADH + H+ + 14-methyl-trans-pentadec-2-enoyl-ACP → NAD + 14-methyl-pentadecanoyl-ACP in the cytosol. 14-methyl-trans-pentadec-2-enoyl-ACP:NAD+ oxidoreductase (A-specific) (EC 1.3.1.0), encoded by FSW8-bin-1_CDS_1634.
- NADH + H+ + 13-methyl-trans-tetra-dec-2-enoyl-ACP → NAD + 13-methyl-tetra-decanoyl-ACP in the cytosol. 13-methyl-trans-tetra-dec-2-enoyl-ACP:NAD+ oxidoreductase (A-specific) (EC 1.3.1.0), encoded by FSW8-bin-1_CDS_1634.
- H+ + Malonyl-acyl-carrierprotein- + 13-methyl-tetra-decanoyl-ACP → CO2 + ACP + 15-methyl-3-oxo-hexa-decanoyl-ACP in the cytosol. 13-methyl-tetra-decanoyl-ACP:malonyl-[acyl-carrier-protein] C-acyltransferase (decarboxylating) (EC 2.3.1.0), encoded by FSW8-bin-1_CDS_1943 and FSW8-bin-1_CDS_1594.
- NADPH + H+ + 15-methyl-3-oxo-hexa-decanoyl-ACP ⇌ NADP + 15-methyl-3-hydroxy-hexa-decanoyl-ACP in the cytosol. 15-methyl-3-oxo-hexa-decanoyl-ACP:NADP+ oxidoreductase (EC 1.1.1.0), encoded by FSW8-bin-1_CDS_1986 or FSW8-bin-1_CDS_2917 or FSW8-bin-1_CDS_1507 or FSW8-bin-1_CDS_2472 or FSW8-bin-1_CDS_2808 or FSW8-bin-1_CDS_1727 or FSW8-bin-1_CDS_2163 or FSW8-bin-1_CDS_1592.
- ATP + NH3 + Undecaprenyl-diphospho-N-acetylmuramoyl-(N-acetylglucosamine)-L-alanyl-D-glutamyl-L-lysyl-D-alanyl-D-alanine → ADP + Phosphate + H+ + Undecaprenyl-diphospho-N-acetylmuramoyl-(N-acetylglucosamine)-L-alanyl-D-glutaminyl-L-lysyl-D-alanyl-D-alanine in the cytosol. Undecaprenyl-diphospho-N-acetylmuramoyl-(N-acetylglucosamine)- (EC 6.3.1.2), encoded by FSW8-bin-1_CDS_2145.
- Inositol 1-phosphate ⇌ D-glucose-6-phosphate in the cytosol. myo Inositol 1 phosphate synthase, encoded by FSW8-bin-1_CDS_2227.
- D-glucose-6-phosphate ⇌ D-fructose-6-phosphate in the cytosol. D glucose 6 phosphate aldose ketose isomerase (EC 5.3.1.9), encoded by FSW8-bin-1_CDS_1530.
- ADP + D-fructose-6-phosphate ⇌ AMP + 2 H+ + D-fructose-1,6-bisphosphate in the cytosol. ADP:D-fructose-6-phosphate 1-phosphotransferase (EC 2.7.1.146), encoded by FSW8-bin-1_CDS_1923.
- ATP + D-Fructose ⇌ ADP + H+ + D-fructose-6-phosphate in the cytosol. ATP:D-fructose 6-phosphotransferase (EC 2.7.1.1, 2.7.1.4), encoded by FSW8-bin-1_CDS_1903.
- NADH + H+ + 10-methyl-trans-undec-2-enoyl-ACP → NAD + 10-methyl-undecanoyl-ACP in the cytosol. 10-methyl-trans-undec-2-enoyl-ACP:NAD+ oxidoreductase (A-specific) (EC 1.3.1.0), encoded by FSW8-bin-1_CDS_1634.
- H+ + Malonyl-acyl-carrierprotein- + 10-methyl-undecanoyl-ACP → CO2 + ACP + 12-methyl-3-oxo-tridecanoyl-ACP in the cytosol. 10-methyl-undecanoyl-ACP:malonyl-[acyl-carrier-protein] C-acyltransferase (decarboxylating) (EC 2.3.1.0), encoded by FSW8-bin-1_CDS_1943 and FSW8-bin-1_CDS_1594.
- NADPH + H+ + 12-methyl-3-oxo-tridecanoyl-ACP ⇌ NADP + 12-methyl-3-hydroxy-tridecanoyl-ACP in the cytosol. 12-methyl-3-oxo-tridecanoyl-ACP:NADP+ oxidoreductase (EC 1.1.1.0), encoded by FSW8-bin-1_CDS_2472 or FSW8-bin-1_CDS_2808 or FSW8-bin-1_CDS_1507 or FSW8-bin-1_CDS_1986 or FSW8-bin-1_CDS_2917 or FSW8-bin-1_CDS_1727 or FSW8-bin-1_CDS_1592 or FSW8-bin-1_CDS_2163.
- NADH + H+ + 6-methyl-trans-hept-2-enoyl-ACP → NAD + 6-methyl-heptanoyl-ACP in the cytosol. 6-methyl-trans-hept-2-enoyl-ACP:NAD+ oxidoreductase (A-specific) (EC 1.3.1.0), encoded by FSW8-bin-1_CDS_1634.
- H+ + Malonyl-acyl-carrierprotein- + 6-methyl-heptanoyl-ACP → CO2 + ACP + 8-methyl-3-oxo-nonanoyl-ACP in the cytosol. 6-methyl-heptanoyl-ACP:malonyl-[acyl-carrier-protein] C-acyltransferase (decarboxylating) (EC 2.3.1.0), encoded by FSW8-bin-1_CDS_1943 and FSW8-bin-1_CDS_1594.
- NADPH + H+ + 8-methyl-3-oxo-nonanoyl-ACP ⇌ NADP + 8-methyl-3-hydroxy-nonanoyl-ACP in the cytosol. 8-methyl-3-oxo-nonanoyl-ACP:NADP+ oxidoreductase (EC 1.1.1.0), encoded by FSW8-bin-1_CDS_2472 or FSW8-bin-1_CDS_2808 or FSW8-bin-1_CDS_1507 or FSW8-bin-1_CDS_1986 or FSW8-bin-1_CDS_2917 or FSW8-bin-1_CDS_1727 or FSW8-bin-1_CDS_1592 or FSW8-bin-1_CDS_2163.
- H+ + dATP + GMP ⇌ GDP + dADP in the cytosol. guanylate kinase (GMP:dATP), encoded by FSW8-bin-1_CDS_2844.
- NAD + 5beta-Cholestane-3alpha,7alpha,26-triol ⇌ NADH + H+ + 3alpha,7alpha-Dihydroxy-5beta-cholestan-26-al in the cytosol. rxn03282 (EC 1.1.1.1), encoded by FSW8-bin-1_CDS_1994.
- NADH + H+ + (2E)-Octenoyl-CoA → NAD + Octanoyl-CoA in the cytosol. acyl-CoA dehydrogenase (octanoyl-CoA), encoded by FSW8-bin-1_CDS_2306.
- O2 + 4 H+ + 4 Cytochrome c2+ ⇌ 2 H2O + 4 Cytochrome c3+ in the cytosol. Ferrocytochrome-c:oxygen oxidoreductase (EC 1.7.2.1, 1.9.3.1), encoded by (FSW8-bin-1_CDS_2077 or FSW8-bin-1_CDS_2833) or (FSW8-bin-1_CDS_2078 or FSW8-bin-1_CDS_2834) or FSW8-bin-1_CDS_2509.
- H2O + Ala-Leu → L-Alanine + L-Leucine in the cytosol. aminopeptidase (EC 3.4.13.18), encoded by FSW8-bin-1_CDS_2374 or FSW8-bin-1_CDS_1904.
- NAD + Secondary alcohol ⇌ NADH + H+ + Ketone in the cytosol. Secondary_alcohol:NAD+ oxidoreductase (EC 1.1.1.1), encoded by FSW8-bin-1_CDS_1994.
- NADH + H+ + (2E)-Tetradecenoyl-CoA → NAD + Myristoyl-CoA in the cytosol. acyl-CoA dehydrogenase (tetradecanoyl-CoA), encoded by FSW8-bin-1_CDS_2306.
- ATP + CoA + fa12 → PPi + AMP + fa12coa in the cytosol. FACOAL170(anteiso) (EC 6.2.1.3), encoded by FSW8-bin-1_CDS_2763 or FSW8-bin-1_CDS_2932 or FSW8-bin-1_CDS_1734.
- H2O + GM2 ⇌ Neu5Ac + GA2 in the cytosol. rxn06752 (EC 3.2.1.18), encoded by FSW8-bin-1_CDS_2555.
- Neu5Ac + LacCer ⇌ H2O + GM3 in the cytosol. rxn06394 (EC 3.2.1.18), encoded by FSW8-bin-1_CDS_2555.
- H2O + GT1b ⇌ Neu5Ac + GD1b in the cytosol. rxn03467 (EC 3.2.1.18), encoded by FSW8-bin-1_CDS_2555.
- Neu5Ac + GM1 ⇌ H2O + GD1a in the cytosol. rxn06760 (EC 3.2.1.18), encoded by FSW8-bin-1_CDS_2555.
- Neu5Ac + GT1b ⇌ H2O + GQ1 in the cytosol. Acylneuraminyl hydrolase (EC 3.2.1.18), encoded by FSW8-bin-1_CDS_2555.
- NADH + H+ + (2E)-Hexadecenoyl-CoA → NAD + Palmitoyl-CoA in the cytosol. acyl-CoA dehydrogenase (hexadecanoyl-CoA), encoded by FSW8-bin-1_CDS_2306.
- O2 + FMNH2 + butanesulfonate → H2O + FMN + H+ + Sulfite + Butanal in the cytosol. FMNH2-dependent monooxygenase (butanesulfonate) (EC 1.14.14.5), encoded by FSW8-bin-1_CDS_2875.
- NADH + H+ + (2E)-Decenoyl-CoA → NAD + Decanoyl-CoA in the cytosol. acyl-CoA dehydrogenase (decanoyl-CoA), encoded by FSW8-bin-1_CDS_2306.
- ATP + CoA + hexadecenoate → PPi + AMP + Hexadecenoyl-CoA in the cytosol. fatty-acid--CoA ligase (hexadecenoate), peroxisomal, encoded by FSW8-bin-1_CDS_1734 or FSW8-bin-1_CDS_2763 or FSW8-bin-1_CDS_2932.
- UDP-glucosamine ⇌ UDP-galactosamine in the cytosol. UDPglucosamine 4-epimerase (EC 5.1.3.16), encoded by FSW8-bin-1_CDS_2161.
- NADH + H+ + 11-methyl-trans-dodec-2-enoyl-ACP → NAD + 11-methyl-dodecanoyl-ACP in the cytosol. 11-methyl-trans-dodec-2-enoyl-ACP:NAD+ oxidoreductase (A-specific) (EC 1.3.1.0), encoded by FSW8-bin-1_CDS_1634.
- H+ + Malonyl-acyl-carrierprotein- + 11-methyl-dodecanoyl-ACP → CO2 + ACP + 13-methyl-3-oxo-tetra-decanoyl-ACP in the cytosol. 11-methyl-dodecanoyl-ACP:malonyl-[acyl-carrier-protein] C-acyltransferase (decarboxylating) (EC 2.3.1.0), encoded by FSW8-bin-1_CDS_1594 and FSW8-bin-1_CDS_1943.
- NADPH + H+ + 13-methyl-3-oxo-tetra-decanoyl-ACP ⇌ NADP + 13-methyl-3-hydroxy-tetra-decanoyl-ACP in the cytosol. 13-methyl-3-oxo-tetra-decanoyl-ACP:NADP+ oxidoreductase (EC 1.1.1.0), encoded by FSW8-bin-1_CDS_2472 or FSW8-bin-1_CDS_2808 or FSW8-bin-1_CDS_1507 or FSW8-bin-1_CDS_1986 or FSW8-bin-1_CDS_2917 or FSW8-bin-1_CDS_1727 or FSW8-bin-1_CDS_1592 or FSW8-bin-1_CDS_2163.
- ALCTT ⇌ 2-Oxo-3-hydroxyisovalerate in the cytosol. 2-Acetolactate methylmutase (EC 5.4.99.3), encoded by FSW8-bin-1_CDS_2610.
- ATP + Phycite ⇌ ADP + D-Erythritol 4-phosphate in the cytosol. ATP:erythritol 4-phosphotransferase (EC 2.7.1.27), encoded by FSW8-bin-1_CDS_2733 or FSW8-bin-1_CDS_1740.
- H+ + hexadecanoyl-acp + Malonyl-acyl-carrierprotein- → CO2 + ACP + 3-Oxooctodecanoyl-ACP in the cytosol. 3-Oxooctodecanoyl-ACP:malonyl-[acyl-carrier-protein] C-acyltransferase (decarboxylating) (EC 2.3.1.0), encoded by FSW8-bin-1_CDS_1594 and FSW8-bin-1_CDS_1943.
- NADPH + H+ + 3-Oxooctodecanoyl-ACP ⇌ NADP + 3-Hydroxyoctodecanoyl-ACP in the cytosol. 3-Hydroxyoctodecanoyl-ACP:NADP+ oxidoreductase (EC 1.1.1.0), encoded by FSW8-bin-1_CDS_2472 or FSW8-bin-1_CDS_2808 or FSW8-bin-1_CDS_1986 or FSW8-bin-1_CDS_2917 or FSW8-bin-1_CDS_1507 or FSW8-bin-1_CDS_1727 or FSW8-bin-1_CDS_1592 or FSW8-bin-1_CDS_2163.
- 24 UDP-N-acetylglucosamine + Isopentadecanoyllipoteichoic acid (n=24), linked, unsubstituted ⇌ 24 UDP + Isopentadecanoyllipoteichoic acid (n=24), linked, N-acetyl-D-glucosamine in the cytosol. isopentadecanoyl-lipoteichoic acid synthesis (n=24), linked, N-acetylglucosamine substituted (EC 2.7.8.-), encoded by FSW8-bin-1_CDS_1967.
- O2 + Taurine + FMNH2 → H2O + FMN + H+ + Sulfite + Aminoacetaldehyde in the cytosol. FMN-dependent monooxygenase (taurine) (EC 1.14.14.5), encoded by FSW8-bin-1_CDS_2875.
- H2O + NAD + Aminoacetaldehyde → NADH + Glycine + 2 H+ in the cytosol. aldehyde dehydrogenase (aminoacetaldehyde, NAD), encoded by FSW8-bin-1_CDS_2308 or FSW8-bin-1_CDS_2450 or FSW8-bin-1_CDS_2909 or FSW8-bin-1_CDS_1723 or FSW8-bin-1_CDS_2449.
- H2O + Se-Adenosylselenohomocysteine ⇌ Adenosine + Selenohomocysteine in the cytosol. Se-Adenosylselenohomocysteine hydrolase (EC 3.3.1.1), encoded by FSW8-bin-1_CDS_2907.
- NAD + Diphthamide ⇌ H+ + Nicotinamide + EF-2 N-(ADP-D-ribosyl)diphthamide in the cytosol. NAD+:peptide-diphthamide N-(ADP-D-ribosyl)transferase (EC 2.4.2.36), encoded by FSW8-bin-1_CDS_2454.
- NADH + H+ + 10-methyl-trans-dodec-2-enoyl-ACP → NAD + 10-methyl-dodecanoyl-ACP in the cytosol. 10-methyl-trans-dodec-2-enoyl-ACP:NAD+ oxidoreductase (A-specific) (EC 1.3.1.0), encoded by FSW8-bin-1_CDS_1634.
- H+ + Malonyl-acyl-carrierprotein- + 10-methyl-dodecanoyl-ACP → CO2 + ACP + 12-methyl-3-oxo-tetra-decanoyl-ACP in the cytosol. 10-methyl-dodecanoyl-ACP:malonyl-[acyl-carrier-protein] C-acyltransferase (decarboxylating) (EC 2.3.1.0), encoded by FSW8-bin-1_CDS_1943 and FSW8-bin-1_CDS_1594.
- NADPH + H+ + 12-methyl-3-oxo-tetra-decanoyl-ACP ⇌ NADP + 12-methyl-3-hydroxy-tetra-decanoyl-ACP in the cytosol. 12-methyl-3-oxo-tetra-decanoyl-ACP:NADP+ oxidoreductase (EC 1.1.1.0), encoded by FSW8-bin-1_CDS_1986 or FSW8-bin-1_CDS_2917 or FSW8-bin-1_CDS_1507 or FSW8-bin-1_CDS_2472 or FSW8-bin-1_CDS_2808 or FSW8-bin-1_CDS_1727 or FSW8-bin-1_CDS_2163 or FSW8-bin-1_CDS_1592.
- 24 UDP-N-acetylglucosamine + Isoheptadecanoyllipoteichoic acid (n=24), linked, unsubstituted ⇌ 24 UDP + Isoheptadecanoyllipoteichoic acid (n=24), linked, N-acetyl-D-glucosamine in the cytosol. isoheptadecanoyl-lipoteichoic acid synthesis (n=24), linked, N-acetylglucosamine substituted (EC 2.7.8.-), encoded by FSW8-bin-1_CDS_1967.
- ATP + CoA + fa1 → PPi + AMP + fa1coa in the cytosol. FACOAL140(ISO) (EC 6.2.1.3), encoded by FSW8-bin-1_CDS_1734 or FSW8-bin-1_CDS_2932 or FSW8-bin-1_CDS_2763.
- H2O + alpha-Methyl-D-glucoside ⇌ D-Glucose + Methanol in the cytosol. beta-glucosidase (methyl-alpha-D-glucoside) (EC 3.2.1.21), encoded by FSW8-bin-1_CDS_2555.
- D-Glucose ⇌ D-Fructose in the cytosol. D glucose aldose ketose isomerase (EC 5.3.1.5), encoded by FSW8-bin-1_CDS_1530.
- H2O + beta-Methylglucoside ⇌ D-Glucose + Methanol in the cytosol. beta-glucosidase (EC 3.2.1.21), encoded by FSW8-bin-1_CDS_2555.
- H2O2 + Methanol ⇌ 2 H2O + Formaldehyde in the cytosol. methanol hydrogen peroxide oxidoreductase (EC 1.11.1.21, 1.11.1.6, 1.11.1.7), encoded by FSW8-bin-1_CDS_2210 or FSW8-bin-1_CDS_2210.
- NAD + Formaldehyde + Mycothiol ⇌ NADH + H+ + S-Formylmycothiol in the cytosol. formaldehyde:NAD+ oxidoreductase (mycothiol-formylating) (EC 1.2.1.-, 1.2.1.66), encoded by FSW8-bin-1_CDS_2329.
- 2-Dehydropantoate ⇌ Formaldehyde + 3-Methyl-2-oxobutanoate in the cytosol. 2 dehydropantoate formaldehyde lyase 3 methyl 2 oxobutanoate forming (EC 2.1.2.11, 4.1.2.12), encoded by FSW8-bin-1_CDS_2088.
- O2 + FMNH2 + ethanesulfonate → H2O + FMN + H+ + Acetaldehyde + Sulfite in the cytosol. FMNH2-dependent monooxygenase (ethanesulfonate), encoded by FSW8-bin-1_CDS_2875.
- NADH + H+ + 9-methyl-trans-dec-2-enoyl-ACP → NAD + 9-methyl-decanoyl-ACP in the cytosol. 9-methyl-trans-dec-2-enoyl-ACP:NAD+ oxidoreductase (A-specific) (EC 1.3.1.0), encoded by FSW8-bin-1_CDS_1634.
- H+ + Malonyl-acyl-carrierprotein- + 9-methyl-decanoyl-ACP → CO2 + ACP + 11-methyl-3-oxo-dodecanoyl-ACP in the cytosol. 9-methyl-decanoyl-ACP:malonyl-[acyl-carrier-protein] C-acyltransferase (decarboxylating) (EC 2.3.1.0), encoded by FSW8-bin-1_CDS_1594 and FSW8-bin-1_CDS_1943.
- NADPH + H+ + 11-methyl-3-oxo-dodecanoyl-ACP ⇌ NADP + 11-methyl-3-hydroxy-dodecanoyl-ACP in the cytosol. 11-methyl-3-oxo-dodecanoyl-ACP:NADP+ oxidoreductase (EC 1.1.1.0), encoded by FSW8-bin-1_CDS_2472 or FSW8-bin-1_CDS_2808 or FSW8-bin-1_CDS_1507 or FSW8-bin-1_CDS_1986 or FSW8-bin-1_CDS_2917 or FSW8-bin-1_CDS_1727 or FSW8-bin-1_CDS_2163 or FSW8-bin-1_CDS_1592.
- Isopentenyldiphosphate + pendp → PPi + H+ + all-trans-Hexaprenyl diphosphate in the cytosol. PPTT (EC 2.5.1.-, 2.5.1.33), encoded by FSW8-bin-1_CDS_2118.
- Isopentenyldiphosphate + all-trans-Hexaprenyl diphosphate → PPi + H+ + all-trans-Heptaprenyl diphosphate in the cytosol. trans-hexaprenyltranstransferase (EC 2.5.1.-, 2.5.1.30), encoded by FSW8-bin-1_CDS_2118.
- Isopentenyldiphosphate + all-trans-Heptaprenyl diphosphate → PPi + H+ + Farnesylfarnesylgeraniol in the cytosol. rxn12008 (EC 2.5.1.-), encoded by FSW8-bin-1_CDS_2118.
- Isopentenyldiphosphate + Farnesylfarnesylgeraniol → PPi + H+ + Solanesyl diphosphate in the cytosol. E octaprenyl diphosphate isopentenyl diphosphate octaprenyltranstransferase (EC 2.5.1.-, 2.5.1.84, 2.5.1.85), encoded by FSW8-bin-1_CDS_2118.
- NADH + H+ + 4-methyl-trans-pent-2-enoyl-ACP → NAD + 4-methyl-pentanoyl-ACP in the cytosol. 4-methyl-trans-pent-2-enoyl-ACP:NAD+ oxidoreductase (A-specific) (EC 1.3.1.0), encoded by FSW8-bin-1_CDS_1634.
- H+ + Malonyl-acyl-carrierprotein- + 4-methyl-pentanoyl-ACP → CO2 + ACP + 6-methyl-3-oxo-heptanoyl-ACP in the cytosol. 4-methyl-pentanoyl-ACP:malonyl-[acyl-carrier-protein] C-acyltransferase (decarboxylating) (EC 2.3.1.0), encoded by FSW8-bin-1_CDS_1594 and FSW8-bin-1_CDS_1943.
- NADPH + H+ + 6-methyl-3-oxo-heptanoyl-ACP ⇌ NADP + 6-methyl-3-hydroxy-heptanoyl-ACP in the cytosol. 6-methyl-3-oxo-heptanoyl-ACP:NADP+ oxidoreductase (EC 1.1.1.0), encoded by FSW8-bin-1_CDS_2808 or FSW8-bin-1_CDS_2472 or FSW8-bin-1_CDS_1507 or FSW8-bin-1_CDS_2917 or FSW8-bin-1_CDS_1986 or FSW8-bin-1_CDS_1592 or FSW8-bin-1_CDS_2163 or FSW8-bin-1_CDS_1727.
- NADH + H+ + 12-methyl-trans-tridec-2-enoyl-ACP → NAD + 12-methyl-tridecanoyl-ACP in the cytosol. 12-methyl-trans-tridec-2-enoyl-ACP:NAD+ oxidoreductase (A-specific) (EC 1.3.1.0), encoded by FSW8-bin-1_CDS_1634.
- H+ + Malonyl-acyl-carrierprotein- + 12-methyl-tridecanoyl-ACP → CO2 + ACP + 14-methyl-3-oxo-pentadecanoyl-ACP in the cytosol. 12-methyl-tridecanoyl-ACP:malonyl-[acyl-carrier-protein] C-acyltransferase (decarboxylating) (EC 2.3.1.0), encoded by FSW8-bin-1_CDS_1943 and FSW8-bin-1_CDS_1594.
- NADPH + H+ + 14-methyl-3-oxo-pentadecanoyl-ACP ⇌ NADP + 14-methyl-3-hydroxy-pentadecanoyl-ACP in the cytosol. 14-methyl-3-oxo-pentadecanoyl-ACP:NADP+ oxidoreductase (EC 1.1.1.0), encoded by FSW8-bin-1_CDS_1507 or FSW8-bin-1_CDS_1986 or FSW8-bin-1_CDS_2917 or FSW8-bin-1_CDS_2472 or FSW8-bin-1_CDS_2808 or FSW8-bin-1_CDS_1727 or FSW8-bin-1_CDS_2163 or FSW8-bin-1_CDS_1592.
- ATP + CoA + fa11 → PPi + AMP + fa11coa in the cytosol. FACOAL170(ISO) (EC 6.2.1.3), encoded by FSW8-bin-1_CDS_1734 or FSW8-bin-1_CDS_2763 or FSW8-bin-1_CDS_2932.
- ATP + DPG ⇌ ADP + Phosphate + H+ + cDPG in the cytosol. cyclic 2,3-diphosphoglycerate synthase (EC 4.6.1.-), encoded by FSW8-bin-1_CDS_2114.
- H+ + ABEE ⇌ CO2 + Aniline in the cytosol. 4-Aminobenzoate carboxy-lyase (EC 4.1.1.24), encoded by FSW8-bin-1_CDS_2416.
- H+ + Anthranilate ⇌ CO2 + Aniline in the cytosol. 2-Aminobenzoate carboxy-lyase (EC 4.1.1.24), encoded by FSW8-bin-1_CDS_2416.
- 3-Lysolecithin ⇌ 2-Lysolecithin in the cytosol. Lysolecithin 2,3-acylmutase (EC 5.4.1.1), encoded by FSW8-bin-1_CDS_2385.
- NADH + H+ + 14-methyl-trans-hexa-dec-2-enoyl-ACP → NAD + 14-methyl-hexa-decanoyl-ACP in the cytosol. 14-methyl-trans-hexa-dec-2-enoyl-ACP:NAD+ oxidoreductase (A-specific) (EC 1.3.1.0), encoded by FSW8-bin-1_CDS_1634.
- 24 UDP-N-acetylglucosamine + Stearoyllipoteichoic acid (n=24), linked, unsubstituted ⇌ 24 UDP + Stearoyllipoteichoic acid (n=24), linked, N-acetyl-D-glucosamine in the cytosol. stearoyl-lipoteichoic acid synthesis (n=24), linked, N-acetylglucosamine substituted (EC 2.7.8.-), encoded by FSW8-bin-1_CDS_1967.
- ATP + CoA + fa3 → PPi + AMP + fa3coa in the cytosol. FACOAL150(ISO) (EC 6.2.1.3), encoded by FSW8-bin-1_CDS_1734 or FSW8-bin-1_CDS_2932 or FSW8-bin-1_CDS_2763.
- NAD + 3-Hydroxyisobutyrate ⇌ NADH + H+ + 3-Oxo-2-methylpropanoate in the cytosol. 3-Hydroxy-2-methylpropanoate:NAD+ oxidoreductase (EC 1.1.1.31), encoded by FSW8-bin-1_CDS_2918 or (FSW8-bin-1_CDS_2467 or FSW8-bin-1_CDS_2325) or FSW8-bin-1_CDS_2918.
- NAD + CoA + 3-Oxo-2-methylpropanoate ⇌ NADH + CO2 + Propionyl-CoA in the cytosol. 2-Methyl-3-oxopropanoate:NAD+ oxidoreductase (CoA-propanoylating) (EC 1.2.1.27), encoded by FSW8-bin-1_CDS_1732.
- NAD + Dihydrolipoamide ⇌ NADH + H+ + Lipoamide in the cytosol. Dihydrolipoamide:NAD+ oxidoreductase (EC 1.8.1.4), encoded by FSW8-bin-1_CDS_2658.
- 24 UDP-N-acetylglucosamine + Isohexadecanoyllipoteichoic acid (n=24), linked, unsubstituted ⇌ 24 UDP + Isohexadecanoyllipoteichoic acid (n=24), linked, N-acetyl-D-glucosamine in the cytosol. isohexadecanoyl-lipoteichoic acid synthesis (n=24), linked, N-acetylglucosamine substituted (EC 2.7.8.-), encoded by FSW8-bin-1_CDS_1967.
- O2 + FMNH2 + Isethionate → H2O + FMN + H+ + Sulfite + Glycolaldehyde in the cytosol. FMNH2-dependent monooxygenase (EC 1.14.14.5), encoded by FSW8-bin-1_CDS_2875.
- NADH + H+ + 4-methyl-trans-hex-2-enoyl-ACP → NAD + 4-methyl-hexanoyl-ACP in the cytosol. 4-methyl-trans-hex-2-enoyl-ACP:NAD+ oxidoreductase (A-specific) (EC 1.3.1.0), encoded by FSW8-bin-1_CDS_1634.
- H+ + Malonyl-acyl-carrierprotein- + 4-methyl-hexanoyl-ACP → CO2 + ACP + 6-methyl-3-oxo-octanoyl-ACP in the cytosol. 4-methyl-hexanoyl-ACP:malonyl-[acyl-carrier-protein] C-acyltransferase (decarboxylating) (EC 2.3.1.0), encoded by FSW8-bin-1_CDS_1943 and FSW8-bin-1_CDS_1594.
- NADPH + H+ + 6-methyl-3-oxo-octanoyl-ACP ⇌ NADP + 6-methyl-3-hydroxy-octanoyl-ACP in the cytosol. 6-methyl-3-oxo-octanoyl-ACP:NADP+ oxidoreductase (EC 1.1.1.0), encoded by FSW8-bin-1_CDS_1507 or FSW8-bin-1_CDS_2917 or FSW8-bin-1_CDS_1986 or FSW8-bin-1_CDS_2808 or FSW8-bin-1_CDS_2472 or FSW8-bin-1_CDS_2163 or FSW8-bin-1_CDS_1592 or FSW8-bin-1_CDS_1727.
- NADH + H+ + 8-methyl-trans-non-2-enoyl-ACP → NAD + 8-methyl-nonanoyl-ACP in the cytosol. 8-methyl-trans-non-2-enoyl-ACP:NAD+ oxidoreductase (A-specific) (EC 1.3.1.0), encoded by FSW8-bin-1_CDS_1634.
- H+ + Malonyl-acyl-carrierprotein- + 8-methyl-nonanoyl-ACP → CO2 + ACP + 10-methyl-3-oxo-undecanoyl-ACP in the cytosol. 8-methyl-nonanoyl-ACP:malonyl-[acyl-carrier-protein] C-acyltransferase (decarboxylating) (EC 2.3.1.0), encoded by FSW8-bin-1_CDS_1594 and FSW8-bin-1_CDS_1943.
- NADPH + H+ + 10-methyl-3-oxo-undecanoyl-ACP ⇌ NADP + 10-methyl-3-hydroxy-undecanoyl-ACP in the cytosol. 10-methyl-3-oxo-undecanoyl-ACP:NADP+ oxidoreductase (EC 1.1.1.0), encoded by FSW8-bin-1_CDS_1592 or FSW8-bin-1_CDS_2163 or FSW8-bin-1_CDS_1727 or FSW8-bin-1_CDS_1507 or FSW8-bin-1_CDS_2917 or FSW8-bin-1_CDS_1986 or FSW8-bin-1_CDS_2808 or FSW8-bin-1_CDS_2472.
- ATP + NH3 + Undecaprenyl-diphospho-N-acetylmuramoyl--N-acetylglucosamine-L-ala-D-glu-meso-2-6-diaminopimeloyl-D-ala-D-ala → ADP + Phosphate + H+ + Undecaprenyl-diphospho-N-acetylmuramoyl-(N-acetylglucosamine)-L-alanyl-D-glutaminyl-meso-2,6-diaminopimeloyl-D-alanyl-D-alanine in the cytosol. Undecaprenyl-diphospho-N-acetylmuramoyl-(N-acetylglucosamine)- (EC 6.3.1.2), encoded by FSW8-bin-1_CDS_2145.
- Undecaprenyl-diphospho-N-acetylmuramoyl--N-acetylglucosamine-L-ala-D-glu-meso-2-6-diaminopimeloyl-D-ala-D-ala + Peptidoglycan polymer (n-1 subunits) ⇌ Bactoprenyl diphosphate + Peptidoglycan polymer (n subunits) in the cytosol. Peptidoglycan subunit synthesis, encoded by FSW8-bin-1_CDS_1712.
- NADH + H+ + (2E)-Dodecenoyl-CoA → NAD + Lauroyl-CoA in the cytosol. acyl-CoA dehydrogenase (dodecanoyl-CoA), encoded by FSW8-bin-1_CDS_2306.
- AMP + Triphosphate ⇌ ADP + PPi in the cytosol. adenylate kinase (Inorganic triphosphate), encoded by FSW8-bin-1_CDS_2373.
- 24 UDP-N-acetylglucosamine + Myristoyllipoteichoic acid (n=24), linked, unsubstituted ⇌ 24 UDP + Myristoyllipoteichoic acid (n=24), linked, N-acetyl-D-glucosamine in the cytosol. myristoyl-lipoteichoic acid synthesis (n=24), linked, N-acetylglucosamine substituted (EC 2.7.8.-), encoded by FSW8-bin-1_CDS_1967.
- NADH + H+ + trans-Octodec-2-enoyl-ACP → NAD + Octodecanoyl-ACP in the cytosol. trans-Octodec-2-enoyl-ACP:NAD+ oxidoreductase (A-specific) (EC 1.3.1.0), encoded by FSW8-bin-1_CDS_1634.
- O2 + 2 Isobutyryl-CoA → 2 H2O + 2 Methacrylyl-CoA in the cytosol. 2-Methylpropanoyl-CoA:oxygen 2,3-oxidoreductase (EC 1.3.99.2), encoded by FSW8-bin-1_CDS_2626 or FSW8-bin-1_CDS_2653 or FSW8-bin-1_CDS_1836 or FSW8-bin-1_CDS_1852 or FSW8-bin-1_CDS_2736 or FSW8-bin-1_CDS_2035 or FSW8-bin-1_CDS_1910.
- 24 UDP-N-acetylglucosamine + Isotetradecanoyllipoteichoic acid (n=24), linked, unsubstituted ⇌ 24 UDP + Isotetradecanoyllipoteichoic acid (n=24), linked, N-acetyl-D-glucosamine in the cytosol. isotetradecanoyl-lipoteichoic acid synthesis (n=24), linked, N-acetylglucosamine substituted (EC 2.7.8.-), encoded by FSW8-bin-1_CDS_1967.
- ATP + CoA + octadecenoate → PPi + AMP + Octadecenoyl-CoA in the cytosol. fatty-acid--CoA ligase (octadecenoate), encoded by FSW8-bin-1_CDS_1734 or FSW8-bin-1_CDS_2763 or FSW8-bin-1_CDS_2932.
- NADH + H+ + 5-methyl-trans-hex-2-enoyl-ACP → NAD + 5-methyl-hexanoyl-ACP in the cytosol. 5-methyl-trans-hex-2-enoyl-ACP:NAD+ oxidoreductase (A-specific) (EC 1.3.1.0), encoded by FSW8-bin-1_CDS_1634.
- H+ + Malonyl-acyl-carrierprotein- + 5-methyl-hexanoyl-ACP → CO2 + ACP + 7-methyl-3-oxo-octanoyl-ACP in the cytosol. 5-methyl-hexanoyl-ACP:malonyl-[acyl-carrier-protein] C-acyltransferase (decarboxylating) (EC 2.3.1.0), encoded by FSW8-bin-1_CDS_1594 and FSW8-bin-1_CDS_1943.
- NADPH + H+ + 7-methyl-3-oxo-octanoyl-ACP ⇌ NADP + 7-methyl-3-hydroxy-octanoyl-ACP in the cytosol. 7-methyl-3-oxo-octanoyl-ACP:NADP+ oxidoreductase (EC 1.1.1.0), encoded by FSW8-bin-1_CDS_1592 or FSW8-bin-1_CDS_2163 or FSW8-bin-1_CDS_1727 or FSW8-bin-1_CDS_2917 or FSW8-bin-1_CDS_1986 or FSW8-bin-1_CDS_1507 or FSW8-bin-1_CDS_2808 or FSW8-bin-1_CDS_2472.
- Malonyl-CoA + Anthranilate ⇌ CoA + N-Malonylanthranilate in the cytosol. Malonyl-CoA:anthranilate N-malonyltransferase (EC 2.3.1.113), encoded by FSW8-bin-1_CDS_1664.
- ATP + H2CO3 + Holo-[carboxylase] ⇌ ADP + Phosphate + H+ + Carboxybiotin-carboxyl-carrier protein in the cytosol. biotin-carboxyl-carrier-protein:carbon-dioxide ligase (ADP-forming) (EC 6.3.4.14), encoded by FSW8-bin-1_CDS_2673 and FSW8-bin-1_CDS_2673.
- Acetyl-CoA + Carboxybiotin-carboxyl-carrier protein → Malonyl-CoA + Holo-[carboxylase] in the cytosol. Acetyl-CoA:carbon-dioxide ligase (ADP-forming) (EC 6.4.1.2), encoded by FSW8-bin-1_CDS_2322 and FSW8-bin-1_CDS_2322.
- NADH + H+ + Menaquinone 8 → NAD + Menaquinol 8 in the cytosol. NADH dehydrogenase (menaquinone-8 & 0 protons) (EC 1.6.5.3), encoded by FSW8-bin-1_CDS_1792.
- Fumarate + Menaquinol 8 ⇌ Succinate + Menaquinone 8 in the cytosol. fumarate reductase (EC 1.3.99.1), encoded by FSW8-bin-1_CDS_2081 or FSW8-bin-1_CDS_2908 or (FSW8-bin-1_CDS_2082 and FSW8-bin-1_CDS_2081).
- Fumarate + 2-Demethylmenaquinol 8 ⇌ Succinate + 2-Demethylmenaquinone 8 in the cytosol. fumarate reductase (EC 1.3.99.1), encoded by FSW8-bin-1_CDS_2081 or FSW8-bin-1_CDS_2908 or (FSW8-bin-1_CDS_2082 and FSW8-bin-1_CDS_2081).
- NADH + H+ + 2-Demethylmenaquinone 8 → NAD + 2-Demethylmenaquinol 8 in the cytosol. quinone_reductase (EC 1.6.5.2, 1.6.5.3), encoded by FSW8-bin-1_CDS_1792.
- S-Dihydroorotate + Menaquinone 8 → Orotate + Menaquinol 8 in the cytosol. dihydroorotic acid (menaquinone-8) (EC 1.3.3.1), encoded by FSW8-bin-1_CDS_2402 or FSW8-bin-1_CDS_2841.
- TPP + ALCTT ⇌ Pyruvate + 2-Hydroxyethyl-ThPP in the cytosol. 2-Acetolactate pyruvate-lyase (carboxylating) (EC 2.2.1.6), encoded by FSW8-bin-1_CDS_2609 and FSW8-bin-1_CDS_2608.
- 2-Oxobutyrate + 2-Hydroxyethyl-ThPP ⇌ TPP + 2-Aceto-2-hydroxybutanoate in the cytosol. (S)-2-Aceto-2-hydroxybutanoate pyruvate-lyase (carboxylating) (EC 2.2.1.6), encoded by FSW8-bin-1_CDS_2609 and FSW8-bin-1_CDS_2608.